Fischerella-sp-NIES-3754 (paromita98/RECONSTRUCTION-OF-GENOME-SCALE-METABOLIC-MODEL): noradrenaline and adrenaline degradation
Organism: an organism or community that the file does not name
69 reactions and 9 genes.

1. 2,5-dioxopentanoate:NADP+ 5-oxidoreductase (rxn00196_c0), EC 1.2.1.26
   H2O + NADP + 2,5-Dioxopentanoate ⇌ 2 H+ + 2-Oxoglutarate + NADPH  (cytosol)
   Genes: NZ_AP017305_1_109127_107763 or NZ_AP017305_1_1502088_1500733 or NZ_AP017305_1_2874646_2876088 or NZ_AP017305_1_5547849_5546341 or NZ_AP017305_1_5583304_5581871

2. Ethanol:NAD+ oxidoreductase (rxn00543_c0), EC 1.1.1.1
   NAD + Ethanol ⇌ H+ + NADH + Acetaldehyde  (cytosol)

3. Acetaldehyde:NAD+ oxidoreductase (rxn00506_c0), EC 1.2.1.3, 1.1.1.70
   H2O + NAD + Acetaldehyde → 2 H+ + NADH + Acetate  (cytosol)
   Genes: NZ_AP017305_1_109127_107772 or NZ_AP017305_1_1502088_1500733 or NZ_AP017305_1_2874649_2876100 or NZ_AP017305_1_5547849_5546341 or NZ_AP017305_1_5583298_5581862

4. S-Adenosyl-L-methionine:catechol O-methyltransferase (rxn00596_c0), EC 2.1.1.6
   S-Adenosyl-L-methionine + Catechol ⇌ H+ + S-Adenosyl-homocysteine + Guaiacol  (cytosol)

5. S-Adenosyl-L-methionine:phenylethanolamine N-methyltransferase (rxn01837_c0), EC 2.1.1.28
   S-Adenosyl-L-methionine + Arterenol ⇌ H+ + S-Adenosyl-homocysteine + L-Adrenaline  (cytosol)

6. S-Adenosyl-L-methionine:catechol O-methyltransferase (rxn01838_c0), EC 2.1.1.6
   S-Adenosyl-L-methionine + Arterenol ⇌ H+ + S-Adenosyl-homocysteine + L-Normetanephrine  (cytosol)

7. S-Adenosyl-L-methionine:catechol O-methyltransferase (rxn02088_c0), EC 2.1.1.6
   S-Adenosyl-L-methionine + L-Adrenaline ⇌ H+ + S-Adenosyl-homocysteine + L-Metanephrine  (cytosol)

8. S-Adenosyl-L-methionine:catechol O-methyltransferase (rxn02367_c0), EC 2.1.1.6
   S-Adenosyl-L-methionine + Homoprotocatechuate ⇌ H+ + S-Adenosyl-homocysteine + Homovanillate  (cytosol)

9. S-Adenosyl-L-methionine:phenylethanolamine N-methyltransferase (rxn02833_c0), EC 2.1.1.28
   S-Adenosyl-L-methionine + Phenylethanolamine ⇌ H+ + S-Adenosyl-homocysteine + N-Methylphenylethanolamine  (cytosol)

10. S-Adenosyl-L-methionine:catechol O-methyltransferase (rxn02994_c0), EC 2.1.1.6
   S-Adenosyl-L-methionine + Dopamine ⇌ H+ + S-Adenosyl-homocysteine + 3-Methoxytyramine  (cytosol)

11. S-adenosyl-L-methionine:2-Hydroxyestrone O-methyltransferase (rxn03258_c0), EC 2.1.1.6
   S-Adenosyl-L-methionine + 2-Hydroxyestrone ⇌ H+ + S-Adenosyl-homocysteine + 2-Methoxyestrone  (cytosol)

12. rxn03260 (rxn03260_c0), EC 2.1.1.6
   S-Adenosyl-L-methionine + 2-OH-Estradiol ⇌ H+ + S-Adenosyl-homocysteine + 2-Methoxyestradiol-17beta  (cytosol)

13. S-Adenosyl-L-methionine:catechol O-methyltransferase (rxn03334_c0), EC 2.1.1.6
   S-Adenosyl-L-methionine + 3,4-Dihydroxyphenylethyleneglycol ⇌ H+ + S-Adenosyl-homocysteine + 3-Methoxy-4-hydroxyphenylethyleneglycol  (cytosol)

14. S-Adenosyl-L-methionine:catechol O-methyltransferase (rxn03339_c0), EC 2.1.1.6
   S-Adenosyl-L-methionine + Dihydroxymandelic acid ⇌ H+ + S-Adenosyl-homocysteine + Vanillylmandelic acid  (cytosol)

15. 3-Methoxy-4-hydroxyphenylglycolaldehyde:NAD+ oxidoreductase (rxn03343_c0), EC 1.2.1.3, 1.1.1.70
   H2O + NAD + 3-Methoxy-4-hydroxyphenylglycolaldehyde ⇌ 2 H+ + NADH + Vanillylmandelic acid  (cytosol)
   Genes: NZ_AP017305_1_109127_107772 or NZ_AP017305_1_1502088_1500733 or NZ_AP017305_1_2874649_2876100 or NZ_AP017305_1_5547849_5546341 or NZ_AP017305_1_5583298_5581862

16. 3-Methoxytyramine:oxygen oxidoreductase (deaminating) (copper-containing) (rxn03342_c0), EC 1.4.3.4, 1.4.3.9
   H2O + O2 + 3-Methoxytyramine → H2O2 + NH3 + 3-Methoxy-4-hydroxyphenylacetaldehyde  (cytosol)

17. L-Metanephrine:oxygen oxidoreductase (deaminating) (flavin-containing) (rxn03346_c0), EC 1.4.3.4, 1.4.3.9
   H2O + O2 + L-Metanephrine → H2O2 + Methanamine + 3-Methoxy-4-hydroxyphenylglycolaldehyde  (cytosol)

18. L-Normetanephrine:oxygen oxidoreductase (deaminating) (copper-containing) (rxn03345_c0), EC 1.4.3.4, 1.4.3.9
   H2O + O2 + L-Normetanephrine → H2O2 + NH3 + 3-Methoxy-4-hydroxyphenylglycolaldehyde  (cytosol)

19. 4-[(1R)-1-Hydroxy-2-(methylamino)ethyl]-1,2-benzenediol:oxygen oxidoreductase(deaminating)(flavin-containing) (rxn02087_c0), EC 1.4.3.4, 1.4.3.9
   H2O + O2 + L-Adrenaline → H2O2 + 3,4-Dihydroxymandelaldehyde + Methanamine  (cytosol)

20. 3,4-Dihydroxyphenylethyleneglycol:NAD+ oxidoreductase (rxn03333_c0), EC 1.1.1.1
   NAD + 3,4-Dihydroxyphenylethyleneglycol ⇌ H+ + NADH + 3,4-Dihydroxymandelaldehyde  (cytosol)

21. 3,4-Dihydroxymandelaldehyde:NAD+ oxidoreductase (rxn03335_c0), EC 1.2.1.3, 1.1.1.70
   H2O + NAD + 3,4-Dihydroxymandelaldehyde ⇌ 2 H+ + NADH + Dihydroxymandelic acid  (cytosol)
   Genes: NZ_AP017305_1_109127_107772 or NZ_AP017305_1_1502088_1500733 or NZ_AP017305_1_2874649_2876100 or NZ_AP017305_1_5547849_5546341 or NZ_AP017305_1_5583298_5581862

22. 3-aminopropanal:NAD+ oxidoreductase (rxn00653_c0), EC 1.2.1.3, 1.1.1.70
   2 H+ + NADH + beta-Alanine ⇌ H2O + NAD + 3-Aminopropanal  (cytosol)
   Genes: NZ_AP017305_1_109127_107772 or NZ_AP017305_1_1502088_1500733 or NZ_AP017305_1_2874649_2876100 or NZ_AP017305_1_5547849_5546341 or NZ_AP017305_1_5583298_5581862

23. Glycerol:NAD+ oxidoreductase (rxn00763_c0), EC 1.1.1.1
   NAD + Glycerol ⇌ H+ + NADH + D-Glyceraldehyde  (cytosol)

24. D-Glyceraldehyde:NAD+ oxidoreductase (rxn01286_c0), EC 1.2.1.3, 1.1.1.70
   H2O + NAD + D-Glyceraldehyde → 2 H+ + NADH + Glycerate  (cytosol)
   Genes: NZ_AP017305_1_109127_107772 or NZ_AP017305_1_1502088_1500733 or NZ_AP017305_1_2874649_2876100 or NZ_AP017305_1_5547849_5546341 or NZ_AP017305_1_5583304_5581871

25. 4-Aminobutyraldehyde:NAD+ oxidoreductase (rxn01459_c0), EC 1.2.1.3, 1.1.1.70
   H2O + NADP + 4-Aminobutanal → 2 H+ + NADPH + GABA  (cytosol)
   Genes: NZ_AP017305_1_109127_107772 or NZ_AP017305_1_1502088_1500733 or NZ_AP017305_1_2874649_2876100 or NZ_AP017305_1_5547849_5546341 or NZ_AP017305_1_5583304_5581871

26. Retinol:NAD+ oxidoreductase (rxn01530_c0), EC 1.1.1.1
   NAD + Retinol ⇌ H+ + NADH + Retinal  (cytosol)

27. Tryptamine:oxygen oxidoreductase(deaminating)(flavin-containing) (rxn01564_c0), EC 1.4.3.4, 1.4.3.9
   H2O + O2 + Tryptamine → H2O2 + NH3 + Indoleacetaldehyde  (cytosol)

28. Indole-3-acetaldehyde:NAD+ oxidoreductase (rxn01937_c0), EC 1.2.1.3, 1.1.1.70
   H2O + NAD + Indoleacetaldehyde ⇌ 2 H+ + NADH + Indoleacetate  (cytosol)
   Genes: NZ_AP017305_1_109127_107772 or NZ_AP017305_1_1502088_1500733 or NZ_AP017305_1_2874649_2876100 or NZ_AP017305_1_5547849_5546341 or NZ_AP017305_1_5583304_5581871

29. Propane-1,3-diol:NAD+ 1-oxidoreductase (rxn01710_c0), EC 1.1.1.1
   H+ + NADH + Propanal ⇌ NAD + Optal  (cytosol)

30. Tyramine:oxygen oxidoreductase(deaminating)(flavin-containing) (rxn01715_c0), EC 1.4.3.4, 1.4.3.9
   H2O + O2 + Tyramine → H2O2 + NH3 + 4-Hydroxyphenylacetaldehyde  (cytosol)

31. 4-Hydroxyphenylethanol:NAD+ oxidoreductase (rxn02996_c0), EC 1.1.1.1
   NAD + Tyrosol ⇌ H+ + NADH + 4-Hydroxyphenylacetaldehyde  (cytosol)

32. Aminoacetone:oxygen oxidoreductase(deaminating)(flavin-containing) (rxn01833_c0), EC 1.4.3.4, 1.4.3.9
   H2O + O2 + Aminoacetone → H2O2 + NH3 + 2-Oxopropanal  (cytosol)

33. 4-[(1R)-2-Amino-1-hydroxyethyl]-1,2-benzenediol:oxygen oxidoreductase(deaminating)(flavin-containing) (rxn01836_c0), EC 1.4.3.4, 1.4.3.9
   H2O + O2 + Arterenol → H2O2 + NH3 + 3,4-Dihydroxymandelaldehyde  (cytosol)

34. 4-aminobutanal:NAD+ 1-oxidoreductase (rxn01851_c0), EC 1.2.1.3, 1.1.1.70
   H2O + NAD + 4-Aminobutanal → 2 H+ + NADH + GABA  (cytosol)
   Genes: NZ_AP017305_1_109127_107772 or NZ_AP017305_1_1502088_1500733 or NZ_AP017305_1_2874649_2876100 or NZ_AP017305_1_5547849_5546341 or NZ_AP017305_1_5583304_5581871

35. Phenylethylalcohol:NAD+ oxidoreductase (rxn01902_c0), EC 1.1.1.1
   NAD + 2-phenylethanol ⇌ H+ + NADH + alpha-Tolualdehyde  (cytosol)

36. Phenethylamine:oxygen oxidoreductase (deaminating) (rxn01903_c0), EC 1.4.3.4, 1.4.3.9
   H2O + O2 + Phenethylamine → H2O2 + NH3 + alpha-Tolualdehyde  (cytosol)

37. 5-Hydroxytryptamine:oxygen oxidoreductase(deaminating)(flavin-containing) (rxn02081_c0), EC 1.4.3.4, 1.4.3.9
   H2O + O2 + Serotonin → H2O2 + NH3 + 5-Hydroxyindoleacetaldehyde  (cytosol)

38. 5-Hydroxyindoleacetaldehyde:NAD+ oxidoreductase (rxn03354_c0), EC 1.2.1.3, 1.1.1.70
   H2O + NAD + 5-Hydroxyindoleacetaldehyde ⇌ 2 H+ + NADH + 5-Hydroxyindoleacetate  (cytosol)
   Genes: NZ_AP017305_1_109127_107772 or NZ_AP017305_1_1502088_1500733 or NZ_AP017305_1_2874649_2876100 or NZ_AP017305_1_5547849_5546341 or NZ_AP017305_1_5583304_5581871

39. 2-Propyn-1-al:NAD+ oxidoreductase (rxn02106_c0), EC 1.2.1.3, 1.1.1.70
   H2O + NAD + 2-Propyn-1-al ⇌ 2 H+ + NADH + Propynoate  (cytosol)
   Genes: NZ_AP017305_1_109127_107772 or NZ_AP017305_1_1502088_1500733 or NZ_AP017305_1_2874649_2876100 or NZ_AP017305_1_5547849_5546341 or NZ_AP017305_1_5583304_5581871

40. D-Glucuronolactone:NAD+ oxidoreductase (rxn02122_c0), EC 1.2.1.3, 1.1.1.70
   2 H2O + NAD + Glucurone → 3 H+ + NADH + D-Glucarate  (cytosol)
   Genes: NZ_AP017305_1_109127_107772 or NZ_AP017305_1_1502088_1500733 or NZ_AP017305_1_2874649_2876100 or NZ_AP017305_1_5547849_5546341 or NZ_AP017305_1_5583304_5581871

41. 4-Trimethylammoniobutanal:NAD+ 1-oxidoreductase (rxn02350_c0), EC 1.2.1.3, 1.1.1.70
   H2O + NAD + 4-Trimethylammoniobutanal ⇌ 2 H+ + NADH + gamma-butyrobetaine  (cytosol)
   Genes: NZ_AP017305_1_109127_107763 or NZ_AP017305_1_1502088_1500733 or NZ_AP017305_1_2874649_2876100 or NZ_AP017305_1_5547849_5546341 or NZ_AP017305_1_5583298_5581862

42. (S)-Methylmalonate semialdehyde:NAD+ oxidoreductase (rxn02729_c0), EC 1.2.1.3, 1.1.1.70
   H2O + NAD + 3-Oxo-2-methylpropanoate ⇌ 2 H+ + NADH + Methylmalonate  (cytosol)
   Genes: NZ_AP017305_1_109127_107772 or NZ_AP017305_1_1502088_1500733 or NZ_AP017305_1_2874649_2876100 or NZ_AP017305_1_5547849_5546341 or NZ_AP017305_1_5583304_5581871

43. N-Acetylputrescine:oxygen oxidoreductase(deaminating)(flavin-containing) (rxn02826_c0), EC 1.4.3.4, 1.4.3.9
   H2O + O2 + N-Acetylputrescine → H2O2 + NH3 + N4-Acetylaminobutanal  (cytosol)

44. N4-Acetylaminobutanal:NAD+ oxidoreductase (rxn03423_c0), EC 1.2.1.3, 1.1.1.70
   H2O + NAD + N4-Acetylaminobutanal ⇌ 2 H+ + NADH + 4-Acetamidobutanoate  (cytosol)
   Genes: NZ_AP017305_1_109127_107772 or NZ_AP017305_1_1502088_1500733 or NZ_AP017305_1_2874649_2876100 or NZ_AP017305_1_5547849_5546341 or NZ_AP017305_1_5583304_5581871

45. Imidazole acetaldehyde:NAD+ oxidoreductase (rxn02853_c0), EC 1.2.1.3, 1.1.1.70
   H2O + NAD + Imidazole acetaldehyde ⇌ 2 H+ + NADH + 4-Imidazoleacetate  (cytosol)
   Genes: NZ_AP017305_1_109127_107772 or NZ_AP017305_1_1502088_1500733 or NZ_AP017305_1_2874649_2876100 or NZ_AP017305_1_5547849_5546341 or NZ_AP017305_1_5583304_5581871

46. 4-(2-Aminoethyl)-1,2-benzenediol:oxygen oxidoreductase(deaminating)(flavin-containing) (rxn02993_c0), EC 1.4.3.4, 1.4.3.9
   H2O + O2 + Dopamine → H2O2 + NH3 + Protocatechuatealdehyde  (cytosol)

47. 3,4-Dihydroxyphenylacetaldehyde:NAD+ oxidoreductase (rxn02364_c0), EC 1.2.1.3, 1.1.1.70
   H2O + NAD + Protocatechuatealdehyde ⇌ 2 H+ + NADH + Homoprotocatechuate  (cytosol)
   Genes: NZ_AP017305_1_109127_107772 or NZ_AP017305_1_1502088_1500733 or NZ_AP017305_1_2874649_2876100 or NZ_AP017305_1_5547849_5546341 or NZ_AP017305_1_5583292_5581853

48. N-Methylhistamine:oxygen oxidoreductase (deaminating) (copper-containing) (rxn03195_c0), EC 1.4.3.4, 1.4.3.9
   H2O + O2 + 3-Methylhistamine → H2O2 + NH3 + Methylimidazoleacetaldehyde  (cytosol)

49. rxn03282 (rxn03282_c0), EC 1.1.1.1
   NAD + 5beta-Cholestane-3alpha,7alpha,26-triol ⇌ H+ + NADH + 3alpha,7alpha-Dihydroxy-5beta-cholestan-26-al  (cytosol)

50. 3alpha,7alpha-Dihydroxy-5beta-cholestan-26-al:NAD+ oxidoreductase (rxn03106_c0), EC 1.2.1.3, 1.1.1.70
   H2O + NAD + 3alpha,7alpha-Dihydroxy-5beta-cholestan-26-al ⇌ 2 H+ + NADH + 3alpha,7alpha-Dihydroxy-5beta-cholestanate  (cytosol)
   Genes: NZ_AP017305_1_109127_107772 or NZ_AP017305_1_1502088_1500733 or NZ_AP017305_1_2874649_2876100 or NZ_AP017305_1_5547849_5546341 or NZ_AP017305_1_5583304_5581871

51. 3-Hydroxykynurenamine:oxygen oxidoreductase(deaminating)(flavin-containing) (rxn03358_c0), EC 1.4.3.4, 1.4.3.9
   O2 + 3-Hydroxykynurenamine → H2O2 + NH3 + Quinoline-4,8-diol  (cytosol)

52. 5-Hydroxykynurenamine:oxygen oxidoreductase(deaminating)(flavin-containing) (rxn03359_c0), EC 1.4.3.4, 1.4.3.9
   O2 + 5-Hydroxykynurenamine → H2O2 + NH3 + Quinoline-4,6-diol  (cytosol)

53. Chloroacetaldehyde:NAD+ oxidoreductase (rxn03598_c0), EC 1.2.1.3, 1.1.1.70
   H2O + NAD + 2-Chloroethanal ⇌ 2 H+ + NADH + Chloroacetic acid  (cytosol)
   Genes: NZ_AP017305_1_109127_107772 or NZ_AP017305_1_1502088_1500733 or NZ_AP017305_1_2874649_2876100 or NZ_AP017305_1_5547849_5546341 or NZ_AP017305_1_5583304_5581871

54. 3-Methylbutanol:NAD(P) oxidoreductase (rxn03955_c0), EC 1.1.1.1
   NAD + Isoamyl alcohol ⇌ H+ + NADH + 3-Methylbutanal  (cytosol)

55. Aldehyde:NAD+ oxidoreductase (rxn04234_c0), EC 1.2.1.3, 1.1.1.70
   H2O + NAD + Perillaldehyde ⇌ 2 H+ + NADH + Perillic acid  (cytosol)
   Genes: NZ_AP017305_1_109127_107772 or NZ_AP017305_1_1502088_1500733 or NZ_AP017305_1_2874649_2876100 or NZ_AP017305_1_5547849_5546341 or NZ_AP017305_1_5583304_5581871

56. 1-hydroxymethylnaphthalene:NAD+ oxidoreductase (rxn04726_c0), EC 1.1.1.1
   NAD + 1-Naphthalenemethanol ⇌ H+ + NADH + 1-Naphthaldehyde  (cytosol)

57. (2-naphthyl)methanol:NAD+ oxidoreductase (rxn04736_c0), EC 1.1.1.1
   NAD + (2-Naphthyl)methanol ⇌ H+ + NADH + 2-Naphthaldehyde  (cytosol)

58. Trichloroethanol:NAD+ oxidoreductase (rxn04908_c0), EC 1.1.1.1
   H+ + NADH + Chloral hydrate → H2O + NAD + Trichloroethanol  (cytosol)

59. 1-octanal dehydrogenase (NAD+) (rxn09975_c0), EC 1.2.1.3, 1.1.1.70
   H2O + NAD + octanal ⇌ 2 H+ + NADH + octanoate  (cytosol)
   Genes: NZ_AP017305_1_109127_107772 or NZ_AP017305_1_1502088_1500733 or NZ_AP017305_1_2874649_2876100 or NZ_AP017305_1_5547849_5546341 or NZ_AP017305_1_5583304_5581871

60. fatty aldehyde dehydrogenase (rxn19124_c0), EC 1.2.1.3, 1.1.1.70
   H2O + NAD + 1-Octanal ⇌ 2 H+ + NADH + octanoate  (cytosol)
   Genes: NZ_AP017305_1_109127_107772 or NZ_AP017305_1_1502088_1500733 or NZ_AP017305_1_2874649_2876100 or NZ_AP017305_1_5547849_5546341 or NZ_AP017305_1_5583304_5581871

61. alcophosphamide:NAD+ oxidoreductase (rxn11809_c0), EC 1.1.1.1
   H+ + NADH + Aldophosphamide ⇌ NAD + Alcophosphamide  (cytosol)

62. 2-phenyl-1,3-propanediol monocarbamate:NAD+ oxidoreductase (rxn11834_c0), EC 1.1.1.1
   NAD + 2-Phenyl-1,3-propanediol monocarbamate ⇌ H+ + NADH + 3-Carbamoyl-2-phenylpropionaldehyde  (cytosol)

63. 4-hydroxy-5-phenyltetrahydro-1,3-oxazin-2-one:NAD+ oxidoreductase (rxn11838_c0), EC 1.1.1.1
   NAD + 4-Hydroxy-5-phenyltetrahydro-1,3-oxazin-2-one ⇌ H+ + NADH + 5-Phenyl-1,3-oxazinane-2,4-dione  (cytosol)

64. didemethylcitalopram:oxygen oxidoreductase(deaminating)(flavin-containing) (rxn11875_c0), EC 1.4.3.4, 1.4.3.9
   H2O + O2 + Didemethylcitalopram → H2O2 + NH3 + Citalopram aldehyde  (cytosol)

65. Citalopram:oxygen oxidoreductase(deaminating)(flavin-containing) (rxn12038_c0), EC 1.4.3.4, 1.4.3.9
   H2O + O2 + Citalopram → H2O2 + Citalopram aldehyde + (CH3)2NH  (cytosol)

66. Demethylcitalopram:oxygen oxidoreductase(deaminating)(flavin-containing) (rxn12039_c0), EC 1.4.3.4, 1.4.3.9
   H2O + O2 + Demethylcitalopram → H2O2 + Methanamine + Citalopram aldehyde  (cytosol)

67. trans-3-Chloro-2-propene-1-ol:NAD+ oxidoreductase (rxn14054_c0), EC 1.1.1.1
   NAD + trans-3-Chloro-2-propene-1-ol ⇌ H+ + NADH + 3-Chloroallyl aldehyde  (cytosol)

68. cis-3-Chloro-2-propene-1-ol:NAD+ oxidoreductase (rxn14089_c0), EC 1.1.1.1
   NAD + cis-3-Chloro-2-propene-1-ol ⇌ H+ + NADH + cis-3-Chloroallyl aldehyde  (cytosol)

69. 3-Butyn-1-al:NAD+ oxidoreductase (rxn33160_c0), EC 1.2.1.3, 1.1.1.70
   H2O + NAD + 3-Butyn-1-al ⇌ 2 H+ + NADH + 3-Butynoate  (cytosol)
   Genes: NZ_AP017305_1_109127_107772 or NZ_AP017305_1_1502088_1500733 or NZ_AP017305_1_2874649_2876100 or NZ_AP017305_1_5547849_5546341 or NZ_AP017305_1_5583304_5581871